Glutamate metabolism in an organism or community that the file does not name
Subsystem of f_prausnitzii-checkpoint (TimBlokker/Metabolic_modeling), a genome-scale metabolic model of an organism or community that the file does not name. It holds 3 reactions.
The model file names no subsystems; reactions are grouped by the subsystem or pathway that their identifiers have in BiGG, VMH, KEGG or MetaCyc, so a group may be only a fragment of its pathway.

reaction | equation | compartment | EC | gene rule | PMID
glutamine synthetase | L-Glutamate + ATP(4-) + Ammonium -> H+ + phosphate + ADP + L-Glutamine | cytosolic | 6.3.1.2 | - | -
glutamate synthase (NADPH) | H+ + 2-Oxoglutarate + NADPH + L-Glutamine -> 2 L-Glutamate + NADP+ | cytosolic | 1.4.1.13 | - | -
glutamate dehydrogenase (NADP) | H2O + L-Glutamate + NADP+ <-> H+ + 2-Oxoglutarate + NADPH + Ammonium | cytosolic | 1.4.1.13, 1.4.1.3, 1.4.1.4 | - | -